Riboflavin metabolism in Lactobacillus crispatus
Subsystem of Lactobacillus crispatus strain UMNLC8 (Tjmoutinho/Lactobacillus), a genome-scale metabolic model of Lactobacillus crispatus. It holds 8 reactions and 5 genes.
The model file names no subsystems; reactions are grouped by the subsystem or pathway that their identifiers have in BiGG, VMH, KEGG or MetaCyc, so a group may be only a fragment of its pathway.

- D-Ribulose5-phosphate → Formate + H+ + 3-4-dihydroxy-2-butanone4-phosphate in the cytosol. D-ribulose 5-phosphate formate-lyase (L-3,4-dihydroxybutan-2-one 4-phosphate-forming) (EC 4.1.99.12), encoded by 47770__SBML_DOTFSBML_DOT__peg_._1513 and 47770__SBML_DOTFSBML_DOT__peg_._1513.
- 4--1-D-Ribitylamino-5-aminouracil + 3-4-dihydroxy-2-butanone4-phosphate ⇌ 2 H2O + Phosphate + H+ + 6-7-Dimethyl-8--1-D-ribityllumazine in the cytosol. 5-amino-6-(D-ribitylamino)uracil butanedionetransferase (EC 2.5.1.78), encoded by 47770__SBML_DOTFSBML_DOT__peg_._1512.
- H+ + 2 6-7-Dimethyl-8--1-D-ribityllumazine → Riboflavin + 4--1-D-Ribitylamino-5-aminouracil in the cytosol. 6,7-Dimethyl-8-(1-D-ribityl)lumazine:6,7-dimethyl-8-(1-D-ribityl)lumazine 2,3-butanediyltransferase (EC 2.5.1.9), encoded by 47770__SBML_DOTFSBML_DOT__peg_._1514.
- ATP + Riboflavin ⇌ ADP + FMN + H+ in the cytosol. ATP:riboflavin 5'-phosphotransferase (EC 2.7.1.26), encoded by 47770__SBML_DOTFSBML_DOT__peg_._194 and 47770__SBML_DOTFSBML_DOT__peg_._194.
- ATP + FMN → PPi + FAD in the cytosol. ATP:FMN adenylyltransferase (EC 2.7.7.2), encoded by 47770__SBML_DOTFSBML_DOT__peg_._194 and 47770__SBML_DOTFSBML_DOT__peg_._194.
- 3 H2O + GTP → PPi + Formate + 3 H+ + 2,5-Diamino-6-(5'-phosphoribosylamino)-4-pyrimidineone in the cytosol. GTP 7,8-8,9-dihydrolase (diphosphate-forming) (EC 3.5.4.25), encoded by 47770__SBML_DOTFSBML_DOT__peg_._1513.
- H2O + H+ + 2,5-Diamino-6-(5'-phosphoribosylamino)-4-pyrimidineone → NH3 + 5-Amino-6--5-phosphoribosylaminouracil in the cytosol. 2,5-Diamino-6-hydroxy-4-(5-phosphoribosylamino)-pyrimidine 2-aminohydrolase (EC 3.5.4.26), encoded by 47770__SBML_DOTFSBML_DOT__peg_._1515 and 47770__SBML_DOTFSBML_DOT__peg_._1515.
- NADP + 5-Amino-6--5-phosphoribitylaminouracil ⇌ NADPH + H+ + 5-Amino-6--5-phosphoribosylaminouracil in the cytosol. 5-amino-6-(5-phosphoribitylamino)uracil:NADP+ 1'-oxidoreductase (EC 1.1.1.193), encoded by 47770__SBML_DOTFSBML_DOT__peg_._1515 or 47770__SBML_DOTFSBML_DOT__peg_._1515.

Genes: 47770__SBML_DOTFSBML_DOT__peg_._1513, 47770__SBML_DOTFSBML_DOT__peg_._194, 47770__SBML_DOTFSBML_DOT__peg_._1512, 47770__SBML_DOTFSBML_DOT__peg_._1514, 47770__SBML_DOTFSBML_DOT__peg_._1515